Path2Models BMID000000142152: Folate biosynthesis
Organism: Helicobacter pylori (strain F30)
19 reactions and 14 genes.
The model assigns no subsystems; reactions are grouped by the KEGG pathway of their KEGG reaction, so a group may be only a fragment of its pathway. Arrows are two-way because the pipeline did not curate directions.

1. chorismate:L-glutamine aminotransferase (MNXR30623_i), EC 2.6.1.85
   chorismate(2-) + L-glutamine zwitterion <=> 4-amino-4-deoxychorismate(1-) + L-glutamate  (intracellular)
   Genes: HPF30_1001

2. 4-amino-4-deoxychorismate pyruvate-lyase (MNXR467_i), EC 4.1.3.38
   H(+) + pyruvate + 4-aminobenzoate <=> 4-amino-4-deoxychorismate(1-)  (intracellular)
   Genes: HPF30_1001

3. Tetrahydrofolyl-[Glu](n):L-glutamate gamma-ligase (ADP-forming) (MNXR36005_i), EC 6.3.2.17
   Tetrahydrofolyl-[Glu](n) + ATP + L-glutamate <=> Tetrahydrofolyl-[Glu](n) + ADP + phosphate  (intracellular)
   Genes: HPF30_1438

4. Tetrahydrofolate:L-glutamate gamma-ligase (ADP-forming) (MNXR55940_i), EC 6.3.2.17
   ATP + (6S)-5,6,7,8-tetrahydrofolate + L-glutamate <=> a tetrahydrofolate-glutamate + ADP + phosphate  (intracellular)
   Genes: HPF30_1438

5. 7,8-dihydropteroate:L-glutamate ligase (ADP-forming) (MNXR32670_i), EC 6.3.2.12, 6.3.2.17
   H(+) + dihydrofolate(2-) + ADP + phosphate <=> ATP + L-glutamate + 7,8-dihydropteroate  (intracellular)
   Genes: HPF30_1438

6. 2-amino-4-hydroxy-6-hydroxymethyl-7,8-dihydropteridine-diphosphate:4-aminobenzoate 2-amino-4-hydroxydihydropteridine-6-methenyltransferase (MNXR55231_i), EC 2.5.1.15
   2-Amino-4-hydroxy-6-hydroxymethyl-7,8-dihydropteridine diphosphate + 4-aminobenzoate <=> diphosphate(3-) + 7,8-dihydropteroate  (intracellular)
   Genes: HPF30_0164

7. 2-amino-4-hydroxy-6-hydroxymethyl-7,8-dihydropteridine:4-aminobenzoate 2-amino-4-hydroxydihydropteridine-6-methenyltransferase (MNXR1587_i), EC 2.5.1.15
   H2O + 7,8-dihydropteroate <=> 4-aminobenzoate + 2-amino-6-(hydroxymethyl)-7,8-dihydropteridin-4-ol  (intracellular)
   Genes: HPF30_0164

8. ATP:2-amino-4-hydroxy-6-hydroxymethyl-7,8-dihydropteridine 6'-pyrophosphotransferase (MNXR55638_i), EC 2.7.6.3
   H(+) + 2-Amino-4-hydroxy-6-hydroxymethyl-7,8-dihydropteridine diphosphate + AMP <=> ATP + 2-amino-6-(hydroxymethyl)-7,8-dihydropteridin-4-ol  (intracellular)
   Genes: HPF30_0886

9. 2-amino-4-hydroxy-6-(D-erythro-1,2,3-trihydroxypropyl)-7,8-dihydropteridine glycolaldehyde-lyase (MNXR1567_i), EC 4.1.2.25
   7,8-dihydroneopterin <=> glycolaldehyde + 2-amino-6-(hydroxymethyl)-7,8-dihydropteridin-4-ol  (intracellular)
   Genes: HPF30_1380

10. GTP 8,9-lyase (cyclic pyranopterin monophosphate-forming) (MNXR61132_i), EC 4.1.99.18
   H2O + GTP <=> diphosphate(3-) + cyclic pyranopterin monophosphate hydrate  (intracellular)
   Genes: HPF30_0533 or HPF30_0562 or HPF30_0565

11. R09395 (MNXR61133_i)
   cyclic pyranopterin monophosphate hydrate + 2 a sulfur acceptor <=> Molybdopterin  (intracellular)
   Genes: HPF30_0530 or HPF30_0531

12. GTP 8,9-hydrolase (MNXR59148_i), EC 3.5.4.16
   H(+) + H2O + GTP <=> Formamidopyrimidine nucleoside triphosphate  (intracellular)
   Genes: HPF30_0413

13. formamidopyrimidine nucleoside triphosphate amidohydrolase (MNXR59764_i), EC 3.5.4.16
   H2O + Formamidopyrimidine nucleoside triphosphate <=> 2 H(+) + formate + triaminopyrimidine triphosphate  (intracellular)
   Genes: HPF30_0413

14. 2,5-Diaminopyrimidine nucleoside triphosphate mutase (MNXR59765_i), EC 3.5.4.16
   H(+) + triaminopyrimidine triphosphate <=> 2,5-Diamino-6-(5'-triphosphoryl-3',4'-trihydroxy-2'-oxopentyl)- amino-4-oxopyrimidine  (intracellular)
   Genes: HPF30_0413

15. 2-Amino-4-hydroxy-6-(erythro-1,2,3-trihydroxypropyl) dihydropteridine triphosphate hydrolase (MNXR59688_i), EC 3.5.4.16
   H(+) + H2O + 7,8-dihydroneopterin 3'-triphosphate(4-) <=> 2,5-Diamino-6-(5'-triphosphoryl-3',4'-trihydroxy-2'-oxopentyl)- amino-4-oxopyrimidine  (intracellular)
   Genes: HPF30_0413

16. 7-carboxy-7-carbaguanine:ammonia ligase (ADP-forming) (MNXR19155_i), EC 6.3.4.20
   H(+) + H2O + 7-cyano-7-deazaguanine + ADP + phosphate <=> NH4(+) + ATP + 7-carboxy-7-deazaguanine  (intracellular)
   Genes: HPF30_0688

17. 7-aminomethyl-7-carbaguanine:NADP+ oxidoreductase (MNXR8748_i), EC 1.7.1.13
   3 H(+) + 7-cyano-7-deazaguanine + 2 NADPH <=> 7-ammoniomethyl-7-deazaguanine + 2 NADP(+)  (intracellular)
   Genes: HPF30_1281

18. 2-amino-4-hydroxy-6-(erythro-1,2,3-trihydroxypropyl) dihydropteridine triphosphate lyase (MNXR4511_i), EC 4.2.3.12
   H(+) + triphosphate(4-) + 6-pyruvoyl-5,6,7,8-tetrahydropterin <=> H(+) + 7,8-dihydroneopterin 3'-triphosphate(4-)  (intracellular)
   Genes: HPF30_0409

19. 7,8-dihydroneopterin 3'-triphosphate acetaldehyde-lyase (6-carboxy-5,6,7,8-tetrahydropterin and triphosphate-forming) (MNXR19140_i), EC 4.1.2.50
   H(+) + H2O + 7,8-dihydroneopterin 3'-triphosphate(4-) <=> 2 H(+) + 6-carboxy-5,6,7,8-tetrahydropterin + triphosphate(4-) + acetaldehyde  (intracellular)
   Genes: HPF30_0409

Genes: HPF30_1001, HPF30_1438, HPF30_0164, HPF30_0886, HPF30_1380, HPF30_0413, HPF30_0409, HPF30_0533, HPF30_0562, HPF30_0565, HPF30_0530, HPF30_0531, HPF30_0688, HPF30_1281